Porphyrin and chlorophyll metabolism in an organism or community that the file does not name
Subsystem of PS_utrecht_gapfilled_RCH2-oxoglutarate (NJPBioInfoProjects/bf768_final_project_psimiae_database), a genome-scale metabolic model of an organism or community that the file does not name. It holds 17 reactions and 4 genes.
The model file names no subsystems; reactions are grouped by the subsystem or pathway that their identifiers have in BiGG, VMH, KEGG or MetaCyc, so a group may be only a fragment of its pathway.

reaction | equation | compartment | EC | gene rule | PMID
rxn03540_c0: adenosylcobyric acid synthase (glutamine-hydrolysing) | 4 H2O + 4 ATP + 4 L-Glutamine + Adenosyl cobyrinate diamide → 4 ADP + 4 Phosphate + 4 L-Glutamate + 4 H+ + Adenosylcobyric acid | cytosol | 6.3.5.10 | PS417_20040 | -
rxn06979_c0: cobyrinate:L-glutamine amido-ligase (ADP-forming) | 2 H2O + 2 ATP + 2 L-Glutamine + Cobyrinate → 2 ADP + 2 Phosphate + 2 L-Glutamate + 2 H+ + Cob(II)yrinate diamide | cytosol | 6.3.5.11 | PS417_20060 and PS417_19700 | -
rxn00029_c0: 5-aminolevulinate hydro-lyase (adding 5-aminolevulinate and cyclizing; porphobilinogen-forming) | 2 5-Aminolevulinate → 2 H2O + H+ + Porphobilinogen | cytosol | 4.2.1.24 | - | -
rxn00060_c0: porphobilinogen:(4-[2-carboxyethyl]-3-[carboxymethyl]pyrrol-2-yl)methyltransferase (hydrolysing) | 4 Porphobilinogen + H2O → 4 NH3 + Hydroxymethylbilane | cytosol | 2.5.1.61, 4.3.1.8 | - | -
rxn02264_c0: Hydroxymethylbilane hydro-lyase(cyclizing) | Hydroxymethylbilane → H2O + UroporphyrinogenIII | cytosol | 4.2.1.75 | - | -
rxn02287_c0: S-Adenosyl-L-methionine:uroporphyrin-III C-methyltransferase | UroporphyrinogenIII + 2 S-Adenosyl-L-methionine → H+ + 2 S-Adenosyl-homocysteine + Precorrin 2 | cytosol | 2.1.1.107 | - | -
rxn13395_c0: sirohydrochlorin dehydrogenase | Precorrin 2 + NADP → Sirohydrochlorin + 2 H+ + NADPH | cytosol | - | - | -
rxn02056_c0: S-Adenosyl-L-methionine:uroporphyrin-III C-methyltransferase | Sirohydrochlorin + Fe2+ → Siroheme + 2 H+ | cytosol | 4.99.1.4 | - | -
rxn02288_c0: Uroporphyrinogen-III carboxy-lyase | 4 H+ + UroporphyrinogenIII → CoproporphyrinogenIII + 4 CO2 | cytosol | 4.1.1.37 | - | -
rxn02303_c0: Coproporphyrinogen:oxygen oxidoreductase(decarboxylating) | O2 + 2 H+ + CoproporphyrinogenIII → ProtoporphyrinogenIX + 2 CO2 + 2 H2O | cytosol | 1.3.3.3 | - | -
rxn00224_c0: protoheme ferro-lyase (protoporphyrin-forming) | Protoporphyrin + Fe2+ → 2 H+ + Heme | cytosol | 4.99.1.1 | - | -
rxn05029_c0: ATP:cobinamide Cobeta-adenosyltransferase | H+ + ATP + Cobinamide → Adenosyl cobinamide + Triphosphate | cytosol | 2.5.1.17 | - | -
rxn03536_c0: Adenosyl cobinamide kinase | Adenosyl cobinamide + ATP → H+ + Adenosyl cobinamide phosphate + ADP | cytosol | 2.7.1.156 | - | -
rxn03537_c0: Adenosyl cobinamide phosphate guanyltransferase | GTP + Adenosyl cobinamide phosphate → H+ + Adenosylcobinamide-GDP + PPi | cytosol | 2.7.7.62 | - | -
rxn03538_c0: Adenosylcobalamin 5'-phosphate synthase | alpha-Ribazole + Adenosylcobinamide-GDP ⇌ H+ + GMP + Calomide | cytosol | 2.7.8.26 | PS417_20020 or PS417_20020 | -
rxn02897_c0: Nicotinate-nucleotide:dimethylbenzimidazole phospho-D-ribosyltransferase | Nicotinate ribonucleotide + Dimethylbenzimidazole → alpha-Ribazole 5'-phosphate + H+ + Niacin | cytosol | 2.4.2.21 | - | -
rxn03150_c0: alpha-ribazole 5-phosphate phosphatase | alpha-Ribazole 5'-phosphate + H2O → alpha-Ribazole + Phosphate | cytosol | 3.1.3.73 | - | -